# Arginine biosynthesis - Francisella orientalis LADL 07-285A
KEGG pathway fnl00220
Organism: Francisella orientalis LADL 07-285A (Prokaryotes > Bacteria > other Gammaproteobacteria > Francisella)
The steps and any description are KEGG's general ones. This genome's genes are matched to them by orthology.
Class: Metabolism > Amino acid metabolism

Arginine biosynthesis, ornithine => arginine (module M00844, complete in this genome)
Step 1: Carbamoyl phosphate + L-Ornithine => L-Citrulline. Carbamoyl phosphate + L-Ornithine <=> Orthophosphate + L-Citrulline (R01398, EC 2.1.3.3). Catalysed by ornithine carbamoyltransferase: M973_01685.
Step 2: L-Citrulline + L-Aspartate => N-(L-Arginino)succinate. ATP + L-Citrulline + L-Aspartate <=> AMP + Diphosphate + N-(L-Arginino)succinate (R01954, EC 6.3.4.5). Catalysed by argininosuccinate synthase: M973_01720.
Step 3: N-(L-Arginino)succinate => L-Arginine + Fumarate. N-(L-Arginino)succinate <=> Fumarate + L-Arginine (R01086, EC 4.3.2.1). Catalysed by argininosuccinate lyase: M973_01715.

Ornithine-ammonia cycle (module M00978, partly present)
Step 1: Ammonia => L-Glutamine. ATP + L-Glutamate + Ammonia <=> ADP + Orthophosphate + L-Glutamine (R00253, EC 6.3.1.2). Catalysed by glutamine synthetase: M973_01175.
Step 2: L-Glutamine => Carbamoyl phosphate. 2 ATP + L-Glutamine + HCO3- + H2O <=> 2 ADP + Orthophosphate + L-Glutamate + Carbamoyl phosphate (R00575, EC 6.3.5.5). Catalysed by carbamoyl-phosphate synthase large subunit: M973_00440; carbamoyl-phosphate synthase small subunit: M973_00445.
Step 3: Carbamoyl phosphate => L-Citrulline. Reaction R01398 (M973_01685), as in step 1 of module M00844.
Step 4: L-Citrulline => N-(L-Arginino)succinate. Reaction R01954 (M973_01720), as in step 2 of module M00844.
Step 5: N-(L-Arginino)succinate => L-Arginine. Reaction R01086 (M973_01715), as in step 3 of module M00844.
Step 6: L-Arginine => CO2 + Ammonia. Reaction R13308. No gene is listed for this step.

Ornithine biosynthesis, glutamate => ornithine (module M00028, partly present)
Step 1: L-Glutamate => N-Acetyl-L-glutamate. Acetyl-CoA + L-Glutamate <=> CoA + N-Acetyl-L-glutamate (R00259, EC 2.3.1.1). Catalysed by glutamate N-acetyltransferase / amino-acid N-acetyltransferase: M973_01695.
Step 2: N-Acetyl-L-glutamate => N-Acetyl-L-glutamate 5-phosphate. ATP + N-Acetyl-L-glutamate <=> ADP + N-Acetyl-L-glutamate 5-phosphate (R02649, EC 2.7.2.8). Catalysed by acetylglutamate kinase: M973_01690.
Step 3: N-Acetyl-L-glutamate 5-phosphate => N-Acetyl-L-glutamate 5-semialdehyde. N-Acetyl-L-glutamate 5-semialdehyde + Orthophosphate + NADP+ <=> N-Acetyl-L-glutamate 5-phosphate + NADPH + H+ (R03443, EC 1.2.1.38). Catalysed by N-acetyl-gamma-glutamyl-phosphate reductase: M973_01700.
Step 4: N-Acetyl-L-glutamate 5-semialdehyde => N-Acetylornithine. Reaction R02283. No gene is listed for this step.
Step 5: N-Acetylornithine <=> L-Ornithine. N-Acetylornithine + L-Glutamate <=> L-Ornithine + N-Acetyl-L-glutamate (R02282, EC 2.3.1.35). Catalysed by glutamate N-acetyltransferase / amino-acid N-acetyltransferase: M973_01695.

Further reactions
  L-Arginine => L-Ornithine + Urea. L-Arginine + H2O <=> L-Ornithine + Urea (R00551, EC 3.5.3.1). Catalysed by arginase: M973_08420.
  L-Glutamate <=> Ammonia. L-Glutamate + NADP+ + H2O <=> 2-Oxoglutarate + Ammonia + NADPH + H+ (R00248, EC 1.4.1.4). Catalysed by glutamate dehydrogenase (NADP+): M973_08890.
  L-Glutamine => Ammonia. L-Glutamine + H2O <=> L-Glutamate + Ammonia (R00256, EC 3.5.1.2, 6.3.5.5). Catalysed by glutaminase: M973_01170; carbamoyl-phosphate synthase large subunit: M973_00440; carbamoyl-phosphate synthase small subunit: M973_00445.
  2-Oxoglutarate => L-Glutamate. L-Aspartate + 2-Oxoglutarate <=> Oxaloacetate + L-Glutamate (R00355, EC 2.6.1.1). Catalysed by aspartate aminotransferase: M973_02495, M973_06385.

Modules complete in this genome
  Arginine biosynthesis, ornithine => arginine (M00844)
